# Cardiolipin Biosynthesis CL(12:0/i-13:0/i-14:0/23:0) (SMP0193393)

Organism: Homo sapiens
Category: Metabolite Pathway / Metabolic

## Summary
Cardiolipin (CL) is an important component of the inner mitochondrial membrane where it constitutes about 20% of the total lipid composition. It is essential for the optimal function of numerous enzymes that are involved in mitochondrial energy metabolism (Wikipedia). Cardiolipin biosynthesis occurs mainly in the mitochondria, but there also exists an alternative synthesis route for CDP-diacylglycerol that takes place in the endoplasmic reticulum. This second route may supplement this pathway. All membrane-localized enzymes are coloured dark green in the image. First, dihydroxyacetone phosphate (or glycerone phosphate) from glycolysis is used by the cytosolic enzyme glycerol-3-phosphate dehydrogenase [NAD(+)] to synthesize sn-glycerol 3-phosphate. Second, the mitochondrial outer membrane enzyme glycerol-3-phosphate acyltransferase esterifies an acyl-group to the sn-1 position of sn-glycerol 3-phosphate to form 1-acyl-sn-glycerol 3-phosphate (lysophosphatidic acid or LPA). Third, the enzyme 1-acyl-sn-glycerol-3-phosphate acyltransferase converts LPA into phosphatidic acid (PA or 1,2-diacyl-sn-glycerol 3-phosphate) by esterifying an acyl-group to the sn-2 position of the glycerol backbone. PA is then transferred to the inner mitochondrial membrane to continue cardiolipin synthesis. Fourth, magnesium-dependent phosphatidate cytidylyltransferase catalyzes the conversion of PA into CDP-diacylglycerol. Fifth, CDP-diacylglycerol--glycerol-3-phosphate 3-phosphatidyltransferase synthesizes phosphatidylglycerophosphate (PGP). Sixth, phosphatidylglycerophosphatase and protein-tyrosine phosphatase dephosphorylates PGP to form phosphatidylglycerol (PG). Last, cardiolipin synthase catalyzes the synthesis of cardiolipin by transferring a phosphatidyl group from a second CDP-diacylglycerol to PG. It requires a divalent metal cation cofactor.

## Reactions among these elements
1. Dihydroxyacetone phosphate + NADH => Glycerol 3-phosphate + NAD; enzyme: Glycerol-3-phosphate dehydrogenase [NAD(+)], cytoplasmic (GPD1)
2. Lauroyl-CoA + Glycerol 3-phosphate => Coenzyme A + LysoPA(12:0/0:0); enzyme: Glycerol-3-phosphate acyltransferase (GPAM), glycerol-3-phosphate acyltransferase

## Proteins
Glycerol-3-phosphate dehydrogenase [NAD(+)], cytoplasmic (GPD1, P21695); 1-Acyl-sn-glycerol-3-phosphate acyltransferase epsilon (AGPAT5, Q9NUQ2); Phosphatidate cytidylyltransferase 2 (CDS2, O95674); CDP-diacylglycerol--glycerol-3-phosphate 3-phosphatidyltransferase, mitochondrial (PGS1, Q32NB8); Phosphatidylglycerophosphatase and protein-tyrosine phosphatase 1 (PTPMT1, Q8WUK0); Cardiolipin synthase (CRLS1, Q9UJA2); Glycerol-3-phosphate acyltransferase

## Genes in the diagram
GPAM

## Metabolites
Coenzyme A; Cytidine monophosphate; Cytidine triphosphate; Dihydroxyacetone phosphate; Glycerol 3-phosphate; Hydrogen Ion; Isotridecanoyl-CoA; Lauroyl-CoA; LysoPA(12:0/0:0); NAD; NADH; PG(16:0/16:0); Phosphate; Pyrophosphate; Water

## References
PMID 16678169, PMID 21173190, PMID 22409430, PMID 16460752, PMID 24549054, PMID 7772607, PMID 14702039, PMID 17974005